One subsystem of Roseibacterium-elongatum (paromita98/RECONSTRUCTION-OF-GENOME-SCALE-METABOLIC-MODEL), a genome-scale metabolic model of Roseicyclus elongatus: 4 reactions and 5 genes.

1. Acetyl-CoA:acetyl-CoA C-acetyltransferase, EC 2.3.1.9
   2 Acetyl-CoA <-> CoA + Acetoacetyl-CoA  (cytosol)
   Genes: NZ_CP004372_1_2277660_2278862 or NZ_CP004372_1_3500904_3502112 or NZ_CP004372_1_807003_805837 or NZ_CP004372_1_977995_976835
   KEGG R00238; MetaNetX MNXR95194

2. Isopentenyl-diphosphate delta3-delta2-isomerase, EC 5.3.3.2
   Isopentenyldiphosphate <-> DMAPP  (cytosol)
   Genes: NZ_CP004372_1_1078274_1077777
   KEGG R01123; MetaNetX MNXR100796

3. butanoyl-CoA:acetyl-CoA C-butanoyltransferase, EC 2.3.1.9, 2.3.1.16
   Acetyl-CoA + Butyryl-CoA <-> CoA + 3-Oxohexanoyl-CoA  (cytosol)
   Genes: NZ_CP004372_1_2277660_2278862
   KEGG R01177; MetaNetX MNXR95196

4. Isopentenyl phosphate isomerase, EC 5.3.3.2
   Isopentenyl phosphate <-> DMAP  (cytosol)
   Genes: NZ_CP004372_1_1078274_1077777

Subsystem: mevalonate pathway II (archaea)